One subsystem of Lactobacillus paracollinoides strain TMW 1.1979 (Tjmoutinho/Lactobacillus), a genome-scale metabolic model of Secundilactobacillus paracollinoides: 3 reactions and 2 genes.
The model file names no subsystems; reactions are grouped by the subsystem or pathway that their identifiers have in BiGG, VMH, KEGG or MetaCyc, so a group may be only a fragment of its pathway.

- H2O + NAD + 1-Hydroxy-2-naphthaldehyde <=> NADH + 2 H+ + 1-Hydroxy-2-naphthoate in the cytosol. rxn03921 (EC 1.2.1.-), encoded by 240427_._19_._peg_._1634.
- H2O + 2-Hydroxy-6-oxo-6-(2-carboxyphenyl)-hexa-2,4-dienoate <=> H+ + Oxopent-4-enoate + Phthalate in the cytosol. rxn07609 (EC 3.7.1.-), encoded by 240427_._19_._peg_._1560.
- H2O + NAD + o-Formylbenzoic acid <=> NADH + 2 H+ + Phthalate in the cytosol. 2-formylbenzoate:NAD+ oxidoreductase (EC 1.2.1.78), encoded by 240427_._19_._peg_._1634.

Subsystem: Polycyclic aromatic hydrocarbon degradation